Pyruvate metabolism in Lactiplantibacillus plantarum
Subsystem of Lactobacillus plantarum strain KLDS1.0391 (Tjmoutinho/Lactobacillus), a genome-scale metabolic model of Lactiplantibacillus plantarum. It holds 9 reactions and 17 genes.
The model file names no subsystems; reactions are grouped by the subsystem or pathway that their identifiers have in BiGG, VMH, KEGG or MetaCyc, so a group may be only a fragment of its pathway.

1. (R)-Lactate:ferricytochrome-c 2-oxidoreductase, EC 1.1.2.4
   2 Cytochrome c3+ + D-Lactate ⇌ Pyruvate + 2 H+ + 2 Cytochrome c2+  (cytosol)
   Genes: 1590_._465_._peg_._178 or 1590_._465_._peg_._2281

2. Pyruvate:oxygen 2-oxidoreductase (phosphorylating), EC 1.2.3.3
   O2 + Phosphate + Pyruvate + H+ → CO2 + H2O2 + Acetylphosphate  (cytosol)
   Genes: 1590_._465_._peg_._1674 or 1590_._465_._peg_._1676 or 1590_._465_._peg_._2261 or 1590_._465_._peg_._2263 or 1590_._465_._peg_._721

3. ATP:pyruvate,water phosphotransferase, EC 2.7.9.2
   H2O + ATP + Pyruvate → Phosphate + AMP + Phosphoenolpyruvate + 3 H+  (cytosol)
   Genes: 1590_._465_._peg_._77

4. (R)-Lactate:NAD+ oxidoreductase, EC 1.1.1.28
   NAD + D-Lactate ⇌ NADH + Pyruvate + H+  (cytosol)
   Genes: (1590_._465_._peg_._178 or 1590_._465_._peg_._2281) or (1590_._465_._peg_._178 or 1590_._465_._peg_._2281)

5. (S)-Lactate:ferricytochrome-c 2-oxidoreductase, EC 1.1.2.3
   2 Cytochrome c3+ + L-Lactate ⇌ Pyruvate + 2 H+ + 2 Cytochrome c2+  (cytosol)
   Genes: 1590_._465_._peg_._1310 or 1590_._465_._peg_._2031 or 1590_._465_._peg_._2487 or 1590_._465_._peg_._452

6. Acetyl-CoA:formate C-acetyltransferase, EC 2.3.1.54
   Acetyl-CoA + Formate ⇌ CoA + Pyruvate  (cytosol)
   Genes: 1590_._465_._peg_._1907 or 1590_._465_._peg_._1906

7. oxaloacetate carboxy-lyase (pyruvate-forming), EC 1.1.1.38, 1.1.1.40, 4.1.1.112
   Oxaloacetate + H+ → CO2 + Pyruvate  (cytosol)
   Genes: 1590_._465_._peg_._2909

8. (S)-malate:NAD+ oxidoreductase (decarboxylating), EC 1.1.1.38, 1.1.1.39
   NAD + L-Malate → NADH + CO2 + Pyruvate  (cytosol)
   Genes: 1590_._465_._peg_._2501

9. (S)-Malate:NADP+ oxidoreductase(oxaloacetate-decarboxylating), EC 1.1.1.40
   NADP + L-Malate → NADPH + CO2 + Pyruvate  (cytosol)
   Genes: 1590_._465_._peg_._2490

Genes: 1590_._465_._peg_._1674, 1590_._465_._peg_._1676, 1590_._465_._peg_._2261, 1590_._465_._peg_._2263, 1590_._465_._peg_._721, 1590_._465_._peg_._178, 1590_._465_._peg_._2281, 1590_._465_._peg_._77, 1590_._465_._peg_._2909, 1590_._465_._peg_._1310, 1590_._465_._peg_._2031, 1590_._465_._peg_._2487, 1590_._465_._peg_._452, 1590_._465_._peg_._2501, 1590_._465_._peg_._2490, 1590_._465_._peg_._1907, 1590_._465_._peg_._1906